Transport in an organism or community that the file does not name (part 9 of 18)
Subsystem of Mergem of draft translated to metanetx (mergem v1.1.0) (natJimenez/eukaryo_methods), a genome-scale metabolic model of an organism or community that the file does not name. It holds 2014 reactions and 409 genes.
The model file names no subsystems; reactions are grouped by the subsystem or pathway that their identifiers have in BiGG, VMH, KEGG or MetaCyc, so a group may be only a fragment of its pathway.

912. Mitochondrial Carrier (MC) TCDB:2.A.29.2.2 (MNXR105395)
   Sulfate [mitochondrion] + Succinate [cytosol] ⇌ Sulfate [cytosol] + Succinate [mitochondrion]
   Genes: gp___ONE____ZERO____ZERO____SEVEN____SIX____SIX____ONE____NINE____TWO__

913. Mitochondrial Carrier (MC) TCDB:2.A.29.2.2 (MNXR105396)
   Sulfite [mitochondrion] + Succinate [cytosol] ⇌ Sulfite [cytosol] + Succinate [mitochondrion]
   Genes: gp___ONE____ZERO____ZERO____SEVEN____SIX____SIX____ONE____NINE____TWO__

914. Mitochondrial Carrier (MC) TCDB:2.A.29.2.2 (MNXR105399)
   Malonate [cytosol] + Sulfite [mitochondrion] ⇌ Malonate [mitochondrion] + Sulfite [cytosol]
   Genes: gp___ONE____ZERO____ZERO____SEVEN____SIX____SIX____ONE____NINE____TWO__

915. Mitochondrial Carrier (MC) TCDB:2.A.29.2.2 (MNXR105397)
   Malonate [cytosol] + Orthophosphate [mitochondrion] ⇌ Orthophosphate [cytosol] + Malonate [mitochondrion]
   Genes: gp___ONE____ZERO____ZERO____SEVEN____SIX____SIX____ONE____NINE____TWO__

916. Mitochondrial Carrier (MC) TCDB:2.A.29.2.2 (MNXR105398)
   Sulfate [mitochondrion] + Malonate [cytosol] ⇌ Sulfate [cytosol] + Malonate [mitochondrion]
   Genes: gp___ONE____ZERO____ZERO____SEVEN____SIX____SIX____ONE____NINE____TWO__

917. Sulfate transport via sodium symport (SO4t4)
   2 Sodium [extracellular] + Sulfate [extracellular] ⇌ Sulfate [cytosol] + 2 Sodium [cytosol]
   Genes: gp___ONE____ZERO____ZERO____SEVEN____SEVEN____ONE____TWO____EIGHT____FOUR__ or gp___ONE____ZERO____ZERO____SEVEN____FIVE____SEVEN____NINE____EIGHT____THREE__

918. Mitochondrial Carrier (MC) TCDB:2.A.29.7.2 (MNXR106256)
   Isocitric Acid [mitochondrion] + Succinate [cytosol] ⇌ Isocitric Acid [cytosol] + Succinate [mitochondrion]
   Genes: gp___ONE____ZERO____ZERO____SEVEN____FIVE____ONE____FOUR____FOUR____TWO__

919. Mitochondrial Carrier (MC) TCDB:2.A.29.7.2 (MNXR106263)
   Succinate [mitochondrion] + Citrate [cytosol] + H+ [cytosol] → Succinate [cytosol] + Citrate [mitochondrion] + H+ [mitochondrion]
   Genes: gp___ONE____ZERO____ZERO____SEVEN____FIVE____ONE____FOUR____FOUR____TWO__

920. Succinate transport via sodium symport (SUCCt4)
   2 Sodium [extracellular] + Succinate [extracellular] ⇌ 2 Sodium [cytosol] + Succinate [cytosol]
   Genes: gp___ONE____ZERO____ZERO____SEVEN____FIVE____ZERO____SIX____SEVEN____TWO__ or gp___ONE____ZERO____ZERO____SEVEN____SIX____SEVEN____THREE____THREE____FIVE__

921. Mitochondrial Carrier (MC) TCDB:2.A.29.7.2 (MNXR106266)
   H+ [cytosol] + Isocitric Acid [cytosol] + Succinate [mitochondrion] → Isocitric Acid [mitochondrion] + H+ [mitochondrion] + Succinate [cytosol]
   Genes: gp___ONE____ZERO____ZERO____SEVEN____FIVE____ONE____FOUR____FOUR____TWO__

922. Mitochondrial Carrier (MC) TCDB:2.A.29.7.2 (MNXR106257)
   Oxalate [cytosol] + Isocitric Acid [mitochondrion] ⇌ Oxalate [mitochondrion] + Isocitric Acid [cytosol]
   Genes: gp___ONE____ZERO____ZERO____SEVEN____FIVE____ONE____FOUR____FOUR____TWO__

923. Mitochondrial Carrier (MC) TCDB:2.A.29.7.2 (MNXR106261)
   Cis-Aconitate [mitochondrion] + Oxalate [cytosol] ⇌ Oxalate [mitochondrion] + Cis-Aconitate [cytosol]
   Genes: gp___ONE____ZERO____ZERO____SEVEN____FIVE____ONE____FOUR____FOUR____TWO__

924. Mitochondrial Carrier (MC) TCDB:2.A.29.7.2 (MNXR106269)
   Cis-Aconitate [cytosol] + 2-Oxoglutarate [mitochondrion] + H+ [cytosol] → H+ [mitochondrion] + Cis-Aconitate [mitochondrion] + 2-Oxoglutarate [cytosol]
   Genes: gp___ONE____ZERO____ZERO____SEVEN____FIVE____ONE____FOUR____FOUR____TWO__

925. Mitochondrial Carrier (MC) TCDB:2.A.29.7.2 (MNXR106274)
   Phosphoenolpyruvate [cytosol] + Cis-Aconitate [mitochondrion] → Phosphoenolpyruvate [mitochondrion] + Cis-Aconitate [cytosol]
   Genes: gp___ONE____ZERO____ZERO____SEVEN____FIVE____ONE____FOUR____FOUR____TWO__

926. Mitochondrial Carrier (MC) TCDB:2.A.29.7.2 (MNXR106270)
   Cis-Aconitate [cytosol] + Succinate [mitochondrion] + H+ [cytosol] → Cis-Aconitate [mitochondrion] + Succinate [cytosol] + H+ [mitochondrion]
   Genes: gp___ONE____ZERO____ZERO____SEVEN____FIVE____ONE____FOUR____FOUR____TWO__

927. Mitochondrial Carrier (MC) TCDB:2.A.29.7.2 (MNXR106271)
   Cis-Aconitate [cytosol] + (S)-Malate [mitochondrion] + H+ [cytosol] → Cis-Aconitate [mitochondrion] + (S)-Malate [cytosol] + H+ [mitochondrion]
   Genes: gp___ONE____ZERO____ZERO____SEVEN____FIVE____ONE____FOUR____FOUR____TWO__

928. Mitochondrial Carrier (MC) TCDB:2.A.29.7.2 (MNXR106272)
   Cis-Aconitate [cytosol] + H+ [cytosol] + Oxalate [mitochondrion] → Cis-Aconitate [mitochondrion] + H+ [mitochondrion] + Oxalate [cytosol]
   Genes: gp___ONE____ZERO____ZERO____SEVEN____FIVE____ONE____FOUR____FOUR____TWO__

929. Mitochondrial Carrier (MC) TCDB:2.A.29.2.7 (MNXR106293)
   Oxalate [cytosol] + Orthophosphate [mitochondrion] ⇌ Oxalate [mitochondrion] + Orthophosphate [cytosol]
   Genes: gp___ONE____ZERO____ZERO____SEVEN____SIX____SIX____ONE____NINE____TWO__

930. Mitochondrial Carrier (MC) TCDB:2.A.29.7.2 (MNXR106264)
   Citrate [cytosol] + H+ [cytosol] + Oxalate [mitochondrion] → Citrate [mitochondrion] + H+ [mitochondrion] + Oxalate [cytosol]
   Genes: gp___ONE____ZERO____ZERO____SEVEN____FIVE____ONE____FOUR____FOUR____TWO__

931. Mitochondrial Carrier (MC) TCDB:2.A.29.7.2 (MNXR106268)
   Isocitric Acid [cytosol] + H+ [cytosol] + Oxalate [mitochondrion] → Isocitric Acid [mitochondrion] + H+ [mitochondrion] + Oxalate [cytosol]
   Genes: gp___ONE____ZERO____ZERO____SEVEN____FIVE____ONE____FOUR____FOUR____TWO__

932. Mitochondrial Carrier (MC) TCDB:2.A.29.7.2 (MNXR106273)
   Isocitric Acid [mitochondrion] + Phosphoenolpyruvate [cytosol] → Phosphoenolpyruvate [mitochondrion] + Isocitric Acid [cytosol]
   Genes: gp___ONE____ZERO____ZERO____SEVEN____FIVE____ONE____FOUR____FOUR____TWO__

933. Mitochondrial Carrier (MC) TCDB:2.A.29.7.2 (MNXR106265)
   Isocitric Acid [cytosol] + 2-Oxoglutarate [mitochondrion] + H+ [cytosol] → H+ [mitochondrion] + 2-Oxoglutarate [cytosol] + Isocitric Acid [mitochondrion]
   Genes: gp___ONE____ZERO____ZERO____SEVEN____FIVE____ONE____FOUR____FOUR____TWO__

934. Major Facilitator(MFS) TCDB:2.A.1.13.1 (MNXR105995)
   2-Oxoglutarate [cytosol] + Pyruvate [extracellular] ⇌ 2-Oxoglutarate [extracellular] + Pyruvate [cytosol]
   Genes: gp___ONE____ZERO____ZERO____SEVEN____SEVEN____FIVE____ZERO____ZERO____FOUR__

935. Major Facilitator(MFS) TCDB:2.A.1.13.1 (MNXR106003)
   Acetate [cytosol] + 2-Oxoglutarate [extracellular] ⇌ Acetate [extracellular] + 2-Oxoglutarate [cytosol]
   Genes: gp___ONE____ZERO____ZERO____SEVEN____SEVEN____FIVE____ZERO____ZERO____FOUR__

936. Major Facilitator(MFS) TCDB:2.A.1.13.1 (MNXR106004)
   2-Oxoglutarate [extracellular] + Formate [cytosol] ⇌ 2-Oxoglutarate [cytosol] + Formate [extracellular]
   Genes: gp___ONE____ZERO____ZERO____SEVEN____SEVEN____FIVE____ZERO____ZERO____FOUR__

937. Major Facilitator(MFS) TCDB:2.A.1.13.1 (MNXR106005)
   2-Oxoglutarate [extracellular] + Propionate [cytosol] ⇌ 2-Oxoglutarate [cytosol] + Propionate [extracellular]
   Genes: gp___ONE____ZERO____ZERO____SEVEN____SEVEN____FIVE____ZERO____ZERO____FOUR__

938. Major Facilitator(MFS) TCDB:2.A.1.13.1 (MNXR106006)
   Acetoacetate [cytosol] + 2-Oxoglutarate [extracellular] ⇌ 2-Oxoglutarate [cytosol] + Acetoacetate [extracellular]
   Genes: gp___ONE____ZERO____ZERO____SEVEN____SEVEN____FIVE____ZERO____ZERO____FOUR__

939. Major Facilitator(MFS) TCDB:2.A.1.13.1 (MNXR106007)
   2-Oxoglutarate [extracellular] + (S)-Lactate [cytosol] ⇌ 2-Oxoglutarate [cytosol] + (S)-Lactate [extracellular]
   Genes: gp___ONE____ZERO____ZERO____SEVEN____SEVEN____FIVE____ZERO____ZERO____FOUR__

940. Major Facilitator(MFS) TCDB:2.A.1.13.1 (MNXR105985)
   Acetoacetate [cytosol] + (S)-Lactate [extracellular] ⇌ Acetoacetate [extracellular] + (S)-Lactate [cytosol]
   Genes: gp___ONE____ZERO____ZERO____SEVEN____SEVEN____FIVE____ZERO____ZERO____FOUR__

941. L-Lactate dehydrogenase, cytosolic/mitochondrial (L)
   2 Ferricytochrome C [mitochondrion] + (S)-Lactate [cytosol] → 2 Ferrocytochrome C [mitochondrion] + 2 H+ [cytosol] + Pyruvate [cytosol]
   Genes: gp___ONE____ZERO____ZERO____SEVEN____SEVEN____FIVE____ZERO____ZERO____FOUR__ or gp___ONE____ZERO____ZERO____SEVEN____SEVEN____THREE____TWO____ONE____SEVEN__ or gp___ONE____ZERO____ZERO____SEVEN____SEVEN____TWO____FIVE____NINE____EIGHT__ or gp___ONE____ZERO____ZERO____SEVEN____SEVEN____TWO____ONE____TWO____TWO__ or gp___ONE____ZERO____ZERO____SEVEN____FIVE____SIX____SEVEN____SIX____NINE__ or gp___ONE____ZERO____ZERO____SIX____EIGHT____NINE____TWO____FOUR____SIX__ or gp___ONE____ZERO____ZERO____SEVEN____FIVE____FIVE____NINE____TWO____FIVE__ or gp___ONE____ZERO____ZERO____SEVEN____SIX____EIGHT____FOUR____ZERO____SEVEN__

942. Pyruvate Transport by Smct1 (MNXR103387)
   Sodium [extracellular] + Pyruvate [extracellular] ⇌ Sodium [cytosol] + Pyruvate [cytosol]
   Genes: gp___ONE____ZERO____ZERO____SEVEN____SEVEN____THREE____TWO____ONE____SEVEN__

943. Pyruvate transport in via proton symport (MNXR103385)
   H+ [extracellular] + Pyruvate [extracellular] ⇌ H+ [cytosol] + Pyruvate [cytosol]
   Genes: gp___ONE____ZERO____ZERO____SEVEN____SEVEN____TWO____ONE____TWO____TWO__ or gp___ONE____ZERO____ZERO____SEVEN____SIX____EIGHT____FOUR____ZERO____SEVEN__ or gp___ONE____ZERO____ZERO____SEVEN____SEVEN____FIVE____ZERO____ZERO____FOUR__

944. Pyruvate mitochondrial transport via proton symport (MNXR103385~)
   H+ [cytosol] + Pyruvate [cytosol] → H+ [mitochondrion] + Pyruvate [mitochondrion]
   Genes: gp___ONE____ZERO____ZERO____SEVEN____SEVEN____FIVE____ZERO____ZERO____FOUR__

945. Pyruvate peroxisomal transport via proton symport (MNXR103385~~)
   Pyruvate [cytosol] + H+ [cytosol] ⇌ Pyruvate [compartment x] + H+ [compartment x]
   Genes: gp___ONE____ZERO____ZERO____SEVEN____SEVEN____FIVE____ZERO____ZERO____FOUR__ or gp___ONE____ZERO____ZERO____SEVEN____SIX____EIGHT____FOUR____ZERO____SEVEN__

946. Major Facilitator(MFS) TCDB:2.A.1.13.1 (MNXR105475)
   Acetoacetate [cytosol] + Pyruvate [extracellular] ⇌ Acetoacetate [extracellular] + Pyruvate [cytosol]
   Genes: gp___ONE____ZERO____ZERO____SEVEN____SEVEN____FIVE____ZERO____ZERO____FOUR__

947. Major Facilitator(MFS) TCDB:2.A.1.13.1 (MNXR143447)
   2-Hydroxybutyrate [cytosol] + Pyruvate [extracellular] ⇌ Pyruvate [cytosol] + 2-Hydroxybutyrate [extracellular]
   Genes: gp___ONE____ZERO____ZERO____SEVEN____SEVEN____FIVE____ZERO____ZERO____FOUR__

948. 2 hydroxybutyrate cotransport with proton (MNXR141019)
   2-Hydroxybutyrate [extracellular] + H+ [extracellular] ⇌ 2-Hydroxybutyrate [cytosol] + H+ [cytosol]
   Genes: gp___ONE____ZERO____ZERO____SEVEN____SEVEN____TWO____ONE____TWO____TWO__ or gp___ONE____ZERO____ZERO____SEVEN____SIX____EIGHT____FOUR____ZERO____SEVEN__ or gp___ONE____ZERO____ZERO____SEVEN____SEVEN____FIVE____ZERO____ZERO____FOUR__

949. Major Facilitator(MFS) TCDB:2.A.1.13.1 (MNXR143446)
   2-Hydroxybutyrate [extracellular] + Acetoacetate [cytosol] ⇌ 2-Hydroxybutyrate [cytosol] + Acetoacetate [extracellular]
   Genes: gp___ONE____ZERO____ZERO____SEVEN____SEVEN____FIVE____ZERO____ZERO____FOUR__

950. Major Facilitator(MFS) TCDB:2.A.1.13.1 (MNXR143448)
   Acetate [extracellular] + 2-Hydroxybutyrate [cytosol] ⇌ Acetate [cytosol] + 2-Hydroxybutyrate [extracellular]
   Genes: gp___ONE____ZERO____ZERO____SEVEN____SEVEN____FIVE____ZERO____ZERO____FOUR__

951. Major Facilitator(MFS) TCDB:2.A.1.13.1 (MNXR143449)
   2-Hydroxybutyrate [cytosol] + Formate [extracellular] ⇌ 2-Hydroxybutyrate [extracellular] + Formate [cytosol]
   Genes: gp___ONE____ZERO____ZERO____SEVEN____SEVEN____FIVE____ZERO____ZERO____FOUR__

952. Major Facilitator(MFS) TCDB:2.A.1.13.1 (MNXR143450)
   2-Hydroxybutyrate [cytosol] + Propionate [extracellular] ⇌ 2-Hydroxybutyrate [extracellular] + Propionate [cytosol]
   Genes: gp___ONE____ZERO____ZERO____SEVEN____SEVEN____FIVE____ZERO____ZERO____FOUR__

953. Major Facilitator(MFS) TCDB:2.A.1.13.1 (MNXR143451)
   2-Hydroxybutyrate [cytosol] + (S)-Lactate [extracellular] ⇌ 2-Hydroxybutyrate [extracellular] + (S)-Lactate [cytosol]
   Genes: gp___ONE____ZERO____ZERO____SEVEN____SEVEN____FIVE____ZERO____ZERO____FOUR__

954. Major Facilitator(MFS) TCDB:2.A.1.13.1 (MNXR143452)
   Butyrate [extracellular] + 2-Hydroxybutyrate [cytosol] ⇌ Butyrate [cytosol] + 2-Hydroxybutyrate [extracellular]
   Genes: gp___ONE____ZERO____ZERO____SEVEN____SEVEN____FIVE____ZERO____ZERO____FOUR__

955. Major Facilitator(MFS) TCDB:2.A.1.13.1 (MNXR143453)
   2-Hydroxybutyrate [cytosol] + All-Trans-Retinoate [extracellular] ⇌ 2-Hydroxybutyrate [extracellular] + All-Trans-Retinoate [cytosol]
   Genes: gp___ONE____ZERO____ZERO____SEVEN____SEVEN____FIVE____ZERO____ZERO____FOUR__

956. Major Facilitator(MFS) TCDB:2.A.1.13.1 (MNXR143454)
   2-Oxoglutarate [extracellular] + 2-Hydroxybutyrate [cytosol] ⇌ 2-Oxoglutarate [cytosol] + 2-Hydroxybutyrate [extracellular]
   Genes: gp___ONE____ZERO____ZERO____SEVEN____SEVEN____FIVE____ZERO____ZERO____FOUR__

957. Major Facilitator(MFS) TCDB:2.A.1.13.1 (MNXR143455)
   2-Hydroxybutyrate [cytosol] + (R)-3-Hydroxybutyrate [extracellular] ⇌ 2-Hydroxybutyrate [extracellular] + (R)-3-Hydroxybutyrate [cytosol]
   Genes: gp___ONE____ZERO____ZERO____SEVEN____SEVEN____FIVE____ZERO____ZERO____FOUR__

958. Major Facilitator(MFS) TCDB:2.A.1.13.1 (MNXR106002)
   Pyruvate [extracellular] + (R)-3-Hydroxybutyrate [cytosol] ⇌ Pyruvate [cytosol] + (R)-3-Hydroxybutyrate [extracellular]
   Genes: gp___ONE____ZERO____ZERO____SEVEN____SEVEN____FIVE____ZERO____ZERO____FOUR__

959. Major Facilitator(MFS) TCDB:2.A.1.13.1 (MNXR106010)
   2-Oxoglutarate [extracellular] + (R)-3-Hydroxybutyrate [cytosol] ⇌ 2-Oxoglutarate [cytosol] + (R)-3-Hydroxybutyrate [extracellular]
   Genes: gp___ONE____ZERO____ZERO____SEVEN____SEVEN____FIVE____ZERO____ZERO____FOUR__

960. Major Facilitator(MFS) TCDB:2.A.1.13.1 (MNXR106017)
   Acetate [extracellular] + (R)-3-Hydroxybutyrate [cytosol] ⇌ Acetate [cytosol] + (R)-3-Hydroxybutyrate [extracellular]
   Genes: gp___ONE____ZERO____ZERO____SEVEN____SEVEN____FIVE____ZERO____ZERO____FOUR__

961. Major Facilitator(MFS) TCDB:2.A.1.13.1 (MNXR106022)
   (R)-3-Hydroxybutyrate [cytosol] + Formate [extracellular] ⇌ (R)-3-Hydroxybutyrate [extracellular] + Formate [cytosol]
   Genes: gp___ONE____ZERO____ZERO____SEVEN____SEVEN____FIVE____ZERO____ZERO____FOUR__

962. Major Facilitator(MFS) TCDB:2.A.1.13.1 (MNXR106026)
   (R)-3-Hydroxybutyrate [cytosol] + Propionate [extracellular] ⇌ (R)-3-Hydroxybutyrate [extracellular] + Propionate [cytosol]
   Genes: gp___ONE____ZERO____ZERO____SEVEN____SEVEN____FIVE____ZERO____ZERO____FOUR__

963. Major Facilitator(MFS) TCDB:2.A.1.13.1 (MNXR106028)
   Acetoacetate [extracellular] + (R)-3-Hydroxybutyrate [cytosol] ⇌ Acetoacetate [cytosol] + (R)-3-Hydroxybutyrate [extracellular]
   Genes: gp___ONE____ZERO____ZERO____SEVEN____SEVEN____FIVE____ZERO____ZERO____FOUR__

964. Major Facilitator(MFS) TCDB:2.A.1.13.1 (MNXR106031)
   (R)-3-Hydroxybutyrate [cytosol] + (S)-Lactate [extracellular] ⇌ (R)-3-Hydroxybutyrate [extracellular] + (S)-Lactate [cytosol]
   Genes: gp___ONE____ZERO____ZERO____SEVEN____SEVEN____FIVE____ZERO____ZERO____FOUR__

965. Major Facilitator(MFS) TCDB:2.A.1.13.1 (MNXR106033)
   (R)-3-Hydroxybutyrate [cytosol] + Butyrate [extracellular] ⇌ Butyrate [cytosol] + (R)-3-Hydroxybutyrate [extracellular]
   Genes: gp___ONE____ZERO____ZERO____SEVEN____SEVEN____FIVE____ZERO____ZERO____FOUR__

966. Major Facilitator(MFS) TCDB:2.A.1.13.1 (MNXR106034)
   (R)-3-Hydroxybutyrate [cytosol] + All-Trans-Retinoate [extracellular] ⇌ (R)-3-Hydroxybutyrate [extracellular] + All-Trans-Retinoate [cytosol]
   Genes: gp___ONE____ZERO____ZERO____SEVEN____SEVEN____FIVE____ZERO____ZERO____FOUR__

967. Major Facilitator(MFS) TCDB:2.A.1.13.1 (MNXR105986)
   Acetoacetate [cytosol] + All-Trans-Retinoate [extracellular] ⇌ Acetoacetate [extracellular] + All-Trans-Retinoate [cytosol]
   Genes: gp___ONE____ZERO____ZERO____SEVEN____SEVEN____FIVE____ZERO____ZERO____FOUR__

968. Major Facilitator(MFS) TCDB:2.A.1.13.1 (MNXR106001)
   Pyruvate [extracellular] + All-Trans-Retinoate [cytosol] ⇌ Pyruvate [cytosol] + All-Trans-Retinoate [extracellular]
   Genes: gp___ONE____ZERO____ZERO____SEVEN____SEVEN____FIVE____ZERO____ZERO____FOUR__

969. Major Facilitator(MFS) TCDB:2.A.1.13.1 (MNXR105996)
   Acetate [cytosol] + Pyruvate [extracellular] ⇌ Acetate [extracellular] + Pyruvate [cytosol]
   Genes: gp___ONE____ZERO____ZERO____SEVEN____SEVEN____FIVE____ZERO____ZERO____FOUR__

970. Major Facilitator (Mfs) Tcdb:2.A.1.13.1 (MNXR105997)
   Formate [cytosol] + Pyruvate [extracellular] ⇌ Pyruvate [cytosol] + Formate [extracellular]
   Genes: gp___ONE____ZERO____ZERO____SEVEN____SEVEN____FIVE____ZERO____ZERO____FOUR__

971. Major Facilitator(MFS) TCDB:2.A.1.13.1 (MNXR105998)
   Pyruvate [extracellular] + Propionate [cytosol] ⇌ Pyruvate [cytosol] + Propionate [extracellular]
   Genes: gp___ONE____ZERO____ZERO____SEVEN____SEVEN____FIVE____ZERO____ZERO____FOUR__

972. Major Facilitator(MFS) TCDB:2.A.1.13.1 (MNXR105999)
   (S)-Lactate [cytosol] + Pyruvate [extracellular] ⇌ (S)-Lactate [extracellular] + Pyruvate [cytosol]
   Genes: gp___ONE____ZERO____ZERO____SEVEN____SEVEN____FIVE____ZERO____ZERO____FOUR__

973. Major Facilitator(MFS) TCDB:2.A.1.13.1 (MNXR106014)
   Acetate [extracellular] + (S)-Lactate [cytosol] ⇌ Acetate [cytosol] + (S)-Lactate [extracellular]
   Genes: gp___ONE____ZERO____ZERO____SEVEN____SEVEN____FIVE____ZERO____ZERO____FOUR__

974. Major Facilitator(MFS) TCDB:2.A.1.13.1 (MNXR106019)
   Formate [extracellular] + (S)-Lactate [cytosol] ⇌ Formate [cytosol] + (S)-Lactate [extracellular]
   Genes: gp___ONE____ZERO____ZERO____SEVEN____SEVEN____FIVE____ZERO____ZERO____FOUR__

975. Major Facilitator(MFS) TCDB:2.A.1.13.1 (MNXR106023)
   (S)-Lactate [cytosol] + Propionate [extracellular] ⇌ (S)-Lactate [extracellular] + Propionate [cytosol]
   Genes: gp___ONE____ZERO____ZERO____SEVEN____SEVEN____FIVE____ZERO____ZERO____FOUR__

976. Major Facilitator(MFS) TCDB:2.A.1.13.1 (MNXR106029)
   Butyrate [cytosol] + (S)-Lactate [extracellular] ⇌ Butyrate [extracellular] + (S)-Lactate [cytosol]
   Genes: gp___ONE____ZERO____ZERO____SEVEN____SEVEN____FIVE____ZERO____ZERO____FOUR__

977. Major Facilitator(MFS) TCDB:2.A.1.13.1 (MNXR106030)
   (S)-Lactate [extracellular] + All-Trans-Retinoate [cytosol] ⇌ (S)-Lactate [cytosol] + All-Trans-Retinoate [extracellular]
   Genes: gp___ONE____ZERO____ZERO____SEVEN____SEVEN____FIVE____ZERO____ZERO____FOUR__

978. Major Facilitator(MFS) TCDB:2.A.1.13.1 (MNXR101277)
   (S)-Lactate [compartment x] + H+ [compartment x] ⇌ (S)-Lactate [cytosol] + H+ [cytosol]
   Genes: gp___ONE____ZERO____ZERO____SEVEN____SEVEN____FIVE____ZERO____ZERO____FOUR__

979. Major Facilitator(MFS) TCDB:2.A.1.13.1 (MNXR106009)
   2-Oxoglutarate [extracellular] + All-Trans-Retinoate [cytosol] ⇌ 2-Oxoglutarate [cytosol] + All-Trans-Retinoate [extracellular]
   Genes: gp___ONE____ZERO____ZERO____SEVEN____SEVEN____FIVE____ZERO____ZERO____FOUR__

980. Major Facilitator(MFS) TCDB:2.A.1.13.1 (MNXR106008)
   2-Oxoglutarate [extracellular] + Butyrate [cytosol] ⇌ 2-Oxoglutarate [cytosol] + Butyrate [extracellular]
   Genes: gp___ONE____ZERO____ZERO____SEVEN____SEVEN____FIVE____ZERO____ZERO____FOUR__

981. Mitochondrial Carrier (MC) TCDB:2.A.29.2.7 (MNXR106292)
   2-Oxoglutarate [cytosol] + Orthophosphate [mitochondrion] → 2-Oxoglutarate [mitochondrion] + Orthophosphate [cytosol]
   Genes: gp___ONE____ZERO____ZERO____SEVEN____SIX____SIX____ONE____NINE____TWO__

982. Mitochondrial Carrier (MC) TCDB:2.A.29.2.1 (MNXR106328)
   2-Oxoglutarate [mitochondrion] + Reduced Glutathione [cytosol] ⇌ 2-Oxoglutarate [cytosol] + Reduced Glutathione [mitochondrion]
   Genes: gp___ONE____ZERO____ZERO____SEVEN____SEVEN____ZERO____FIVE____NINE____EIGHT__

983. Mitochondrial Carrier (MC) TCDB:2.A.29.2.7 (MNXR105402)
   Orthophosphate [mitochondrion] + Reduced Glutathione [cytosol] ⇌ Orthophosphate [cytosol] + Reduced Glutathione [mitochondrion]
   Genes: gp___ONE____ZERO____ZERO____SEVEN____SIX____SIX____ONE____NINE____TWO__

984. Butyrate Transport by Smct1 (MNXR96354)
   Butyrate [extracellular] + Sodium [extracellular] ⇌ Butyrate [cytosol] + Sodium [cytosol]
   Genes: gp___ONE____ZERO____ZERO____SEVEN____SEVEN____THREE____TWO____ONE____SEVEN__

985. Butyrate transport (diffusion) (MNXR96352)
   Butyrate [extracellular] ⇌ Butyrate [cytosol]
   Genes: gp___ONE____ZERO____ZERO____SEVEN____SEVEN____FOUR____ZERO____TWO____NINE__ or gp___ONE____ZERO____ZERO____SEVEN____SIX____ONE____ONE____THREE____NINE__ or gp___ONE____ZERO____ZERO____SEVEN____SEVEN____FOUR____NINE____FIVE____ZERO__ or gp___ONE____ZERO____ZERO____SEVEN____SIX____FIVE____ZERO____FIVE____FIVE__ or gp___ONE____ZERO____ZERO____SEVEN____FIVE____TWO____ONE____TWO____NINE__ or gp___ONE____ZERO____ZERO____SEVEN____FIVE____FOUR____ONE____SIX____FOUR__ or gp___ONE____ZERO____ZERO____SEVEN____SIX____NINE____ONE____ZERO____FOUR__ or gp___ONE____ZERO____ZERO____SEVEN____FIVE____TWO____ONE____FOUR____THREE__ or gp___ONE____ZERO____ZERO____SEVEN____SIX____TWO____FIVE____FIVE____THREE__ or gp___ONE____ZERO____ZERO____SEVEN____SIX____FIVE____EIGHT____SIX____FIVE__ or gp___ONE____ZERO____ZERO____SEVEN____SIX____SEVEN____THREE____SEVEN____ZERO__ or gp___ONE____ZERO____ZERO____SEVEN____SIX____ZERO____EIGHT____ONE____TWO__ or gp___ONE____ZERO____ZERO____SEVEN____SIX____ONE____SIX____EIGHT____THREE__ or gp___ONE____ZERO____ZERO____SEVEN____SIX____ONE____NINE____SIX____NINE__

986. Butyrate mitochondrial transport via proton symport, reversible (MNXR96353)
   Butyrate [cytosol] + H+ [cytosol] ⇌ Butyrate [mitochondrion] + H+ [mitochondrion]
   Genes: gp___ONE____ZERO____ZERO____SEVEN____SEVEN____FIVE____ZERO____ZERO____FOUR__

987. Butyrate transport via proton symport, reversible (MNXR96353~)
   Butyrate [extracellular] + H+ [extracellular] ⇌ Butyrate [cytosol] + H+ [cytosol]
   Genes: gp___ONE____ZERO____ZERO____SEVEN____SEVEN____FIVE____ZERO____ZERO____FOUR__

988. Major Facilitator(MFS) TCDB:2.A.1.13.1 (MNXR106000)
   Butyrate [cytosol] + Pyruvate [extracellular] ⇌ Butyrate [extracellular] + Pyruvate [cytosol]
   Genes: gp___ONE____ZERO____ZERO____SEVEN____SEVEN____FIVE____ZERO____ZERO____FOUR__

989. Major Facilitator(MFS) TCDB:2.A.1.13.1 (MNXR106015)
   Acetate [extracellular] + Butyrate [cytosol] ⇌ Butyrate [extracellular] + Acetate [cytosol]
   Genes: gp___ONE____ZERO____ZERO____SEVEN____SEVEN____FIVE____ZERO____ZERO____FOUR__

990. Major Facilitator(MFS) TCDB:2.A.1.13.1 (MNXR105982)
   Acetate [extracellular] + Acetoacetate [cytosol] ⇌ Acetate [cytosol] + Acetoacetate [extracellular]
   Genes: gp___ONE____ZERO____ZERO____SEVEN____SEVEN____FIVE____ZERO____ZERO____FOUR__

991. Major Facilitator(MFS) TCDB:2.A.1.13.1 (MNXR106012)
   Acetate [extracellular] + Formate [cytosol] ⇌ Acetate [cytosol] + Formate [extracellular]
   Genes: gp___ONE____ZERO____ZERO____SEVEN____SEVEN____FIVE____ZERO____ZERO____FOUR__

992. Major Facilitator(MFS) TCDB:2.A.1.13.1 (MNXR106013)
   Acetate [extracellular] + Propionate [cytosol] ⇌ Acetate [cytosol] + Propionate [extracellular]
   Genes: gp___ONE____ZERO____ZERO____SEVEN____SEVEN____FIVE____ZERO____ZERO____FOUR__

993. Major Facilitator(MFS) TCDB:2.A.1.13.1 (MNXR106016)
   Acetate [extracellular] + All-Trans-Retinoate [cytosol] ⇌ Acetate [cytosol] + All-Trans-Retinoate [extracellular]
   Genes: gp___ONE____ZERO____ZERO____SEVEN____SEVEN____FIVE____ZERO____ZERO____FOUR__

994. Major Facilitator(MFS) TCDB:2.A.1.13.1 (MNXR106021)
   Formate [extracellular] + All-Trans-Retinoate [cytosol] ⇌ Formate [cytosol] + All-Trans-Retinoate [extracellular]
   Genes: gp___ONE____ZERO____ZERO____SEVEN____SEVEN____FIVE____ZERO____ZERO____FOUR__

995. Chloride transport via formate countertransport (MNXR96761)
   Chloride [extracellular] + 2 Formate [cytosol] → Chloride [cytosol] + 2 Formate [extracellular]
   Genes: gp___ONE____ZERO____ZERO____SEVEN____FIVE____SEVEN____NINE____ONE____SEVEN__

996. Major Facilitator(MFS) TCDB:2.A.1.13.1 (MNXR105983)
   Acetoacetate [cytosol] + Formate [extracellular] ⇌ Acetoacetate [extracellular] + Formate [cytosol]
   Genes: gp___ONE____ZERO____ZERO____SEVEN____SEVEN____FIVE____ZERO____ZERO____FOUR__

997. Chloride transport via formate countertransport (2:1) (MNXR96762)
   2 Chloride [extracellular] + Formate [cytosol] → Formate [extracellular] + 2 Chloride [cytosol]
   Genes: gp___ONE____ZERO____ZERO____SEVEN____SIX____ZERO____FOUR____ZERO____TWO__

998. Major Facilitator(MFS) TCDB:2.A.1.13.1 (MNXR106018)
   Formate [extracellular] + Propionate [cytosol] ⇌ Formate [cytosol] + Propionate [extracellular]
   Genes: gp___ONE____ZERO____ZERO____SEVEN____SEVEN____FIVE____ZERO____ZERO____FOUR__

999. Propionate Transport by Smct1 (MNXR103093)
   Propionate [extracellular] + Sodium [extracellular] ⇌ Sodium [cytosol] + Propionate [cytosol]
   Genes: gp___ONE____ZERO____ZERO____SEVEN____SEVEN____THREE____TWO____ONE____SEVEN__

1000. Major Facilitator(MFS) TCDB:2.A.1.13.1 (MNXR105984)
   Propionate [extracellular] + Acetoacetate [cytosol] ⇌ Propionate [cytosol] + Acetoacetate [extracellular]
   Genes: gp___ONE____ZERO____ZERO____SEVEN____SEVEN____FIVE____ZERO____ZERO____FOUR__

1001. Major Facilitator(MFS) TCDB:2.A.1.13.1 (MNXR106024)
   Butyrate [cytosol] + Propionate [extracellular] ⇌ Butyrate [extracellular] + Propionate [cytosol]
   Genes: gp___ONE____ZERO____ZERO____SEVEN____SEVEN____FIVE____ZERO____ZERO____FOUR__

1002. Major Facilitator(MFS) TCDB:2.A.1.13.1 (MNXR106025)
   Propionate [extracellular] + All-Trans-Retinoate [cytosol] ⇌ Propionate [cytosol] + All-Trans-Retinoate [extracellular]
   Genes: gp___ONE____ZERO____ZERO____SEVEN____SEVEN____FIVE____ZERO____ZERO____FOUR__

1003. Major Facilitator(MFS) TCDB:2.A.1.13.1 (MNXR106032)
   Butyrate [extracellular] + All-Trans-Retinoate [cytosol] ⇌ Butyrate [cytosol] + All-Trans-Retinoate [extracellular]
   Genes: gp___ONE____ZERO____ZERO____SEVEN____SEVEN____FIVE____ZERO____ZERO____FOUR__

1004. Major Facilitator(MFS) TCDB:2.A.1.13.1 (MNXR106020)
   Formate [extracellular] + Butyrate [cytosol] ⇌ Formate [cytosol] + Butyrate [extracellular]
   Genes: gp___ONE____ZERO____ZERO____SEVEN____SEVEN____FIVE____ZERO____ZERO____FOUR__

1005. Major Facilitator(MFS) TCDB:2.A.1.13.1 (MNXR106027)
   Acetoacetate [extracellular] + Butyrate [cytosol] ⇌ Acetoacetate [cytosol] + Butyrate [extracellular]
   Genes: gp___ONE____ZERO____ZERO____SEVEN____SEVEN____FIVE____ZERO____ZERO____FOUR__

1006. Acetoacetate transport via proton symport (MNXR95196)
   Acetoacetate [extracellular] + H+ [extracellular] ⇌ Acetoacetate [cytosol] + H+ [cytosol]
   Genes: gp___ONE____ZERO____ZERO____SEVEN____SEVEN____FIVE____ZERO____ZERO____FOUR__ or gp___ONE____ZERO____ZERO____SEVEN____SIX____EIGHT____FOUR____ZERO____SEVEN__

1007. Acetoacetate mitochondrial transport via H+ symport (MNXR95196~)
   Acetoacetate [cytosol] + H+ [cytosol] ⇌ Acetoacetate [mitochondrion] + H+ [mitochondrion]
   Genes: gp___ONE____ZERO____ZERO____SEVEN____SEVEN____FIVE____ZERO____ZERO____FOUR__

1008. CYOOm2i (MNXR138189)
   Oxygen [mitochondrion] + 4 Ferrocytochrome C [mitochondrion] + 8 H+ [mitochondrion] → 2 H2O [mitochondrion] + 4 Ferricytochrome C [mitochondrion] + 4 H+ [compartment i]
   Genes: gp___ONE____ZERO____ZERO____SEVEN____SIX____SEVEN____TWO____NINE____TWO__ or gp___ONE____ZERO____ZERO____SEVEN____SEVEN____ONE____FOUR____SIX____ONE__ or gp___ONE____ZERO____ZERO____SEVEN____FIVE____ZERO____EIGHT____TWO____TWO__ or gp___ONE____ZERO____ZERO____SEVEN____SIX____FOUR____EIGHT____SIX____SIX__ or gp___ONE____ZERO____ZERO____SEVEN____SIX____THREE____ONE____SEVEN____FIVE__ or gp___ONE____ZERO____ZERO____SEVEN____SEVEN____ZERO____SIX____SEVEN____ZERO__ or gp___ONE____ZERO____ZERO____SEVEN____SIX____FOUR____ZERO____ZERO____ONE__ or gp___ONE____ZERO____ZERO____SEVEN____SIX____SIX____EIGHT____ZERO____NINE__ or gp___ONE____ZERO____ZERO____SEVEN____SIX____SEVEN____THREE____FIVE____ONE__ or gp___ONE____ZERO____ZERO____SEVEN____SIX____EIGHT____ONE____FOUR____TWO__ or gp___THREE____NINE____SEVEN____NINE____ONE____EIGHT____TWO__ or gp___ONE____ZERO____THREE____ONE____FIVE____EIGHT____EIGHT____SIX____ONE__ or gp___ONE____ZERO____ZERO____SEVEN____SEVEN____FOUR____SEVEN____SEVEN____THREE__ or gp___ONE____ZERO____ZERO____SEVEN____SIX____SIX____ZERO____THREE____TWO__ or gp___ONE____ZERO____ZERO____SEVEN____SIX____FIVE____SEVEN____FIVE____SEVEN__ or gp___ONE____ZERO____ZERO____SEVEN____SEVEN____TWO____SEVEN____EIGHT____TWO__ or gp___ONE____ZERO____ZERO____SEVEN____FIVE____FIVE____TWO____ZERO____SEVEN__ or gp___ONE____ZERO____ZERO____SEVEN____FIVE____THREE____ONE____FOUR____THREE__ or gp___ONE____ZERO____ZERO____SEVEN____SIX____TWO____THREE____SEVEN____FOUR__ or gp___ONE____ZERO____ZERO____SEVEN____FIVE____NINE____ZERO____ZERO____TWO__ or gp___ONE____ZERO____ZERO____SEVEN____SIX____SIX____EIGHT____ZERO____FIVE__ or gp___ONE____ZERO____ZERO____SEVEN____FIVE____SIX____FIVE____FOUR____ZERO__ or gp___ONE____ZERO____ZERO____SEVEN____FIVE____SEVEN____ONE____ZERO____ONE__ or gp___ONE____ZERO____ZERO____SEVEN____SIX____EIGHT____THREE____TWO____ONE__

1009. CYOR u10mi (CYOR)
   2 H+ [mitochondrion] + 2 Ferricytochrome C [mitochondrion] + Ubiquinol-10 [mitochondrion] → 4 H+ [compartment i] + 2 Ferrocytochrome C [mitochondrion] + Ubiquinone-10 [mitochondrion]
   Genes: gp___THREE____NINE____SEVEN____NINE____ONE____EIGHT____TWO__ or gp___ONE____ZERO____ZERO____SEVEN____SEVEN____FOUR____SEVEN____SEVEN____THREE__ or gp___ONE____ZERO____ZERO____SEVEN____SEVEN____ONE____FOUR____SIX____ONE__ or gp___ONE____ZERO____ZERO____SEVEN____SIX____TWO____THREE____SEVEN____FOUR__ or gp___ONE____ZERO____ZERO____SEVEN____FIVE____NINE____ZERO____ZERO____TWO__ or gp___ONE____ZERO____ZERO____SEVEN____SIX____SIX____ZERO____THREE____TWO__ or gp___ONE____ZERO____ZERO____SEVEN____SIX____SIX____EIGHT____ZERO____FIVE__ or gp___ONE____ZERO____ZERO____SEVEN____FIVE____ZERO____EIGHT____TWO____TWO__ or gp___ONE____ZERO____ZERO____SEVEN____SIX____THREE____ONE____SEVEN____FIVE__ or gp___ONE____ZERO____ZERO____SEVEN____SIX____EIGHT____ONE____FOUR____TWO__

1010. Mitochondrial Carrier (MC) TCDB:2.A.29.7.2 (MNXR106267)
   Isocitric Acid [cytosol] + H+ [cytosol] + (S)-Malate [mitochondrion] → Isocitric Acid [mitochondrion] + H+ [mitochondrion] + (S)-Malate [cytosol]
   Genes: gp___ONE____ZERO____ZERO____SEVEN____FIVE____ONE____FOUR____FOUR____TWO__

1011. Folate Transport by ABCa11 (MNXR157457)
   ATP [cytosol] + Folate [cytosol] + H2O [cytosol] → ADP [cytosol] + Folate [extracellular] + H+ [cytosol] + Orthophosphate [cytosol]
   Genes: gp___ONE____ZERO____ZERO____SIX____EIGHT____NINE____TWO____ZERO____EIGHT__ or gp___ONE____ZERO____ZERO____SIX____EIGHT____NINE____TWO____TWO____ZERO__ or gp___ONE____ZERO____ZERO____SIX____EIGHT____TWO____FIVE____THREE____FIVE__ or gp___ONE____ZERO____ZERO____SEVEN____SIX____SIX____SEVEN____FIVE____FOUR__ or gp___ONE____ZERO____ZERO____SEVEN____SEVEN____FOUR____ONE____TWO____ONE__ or gp___ONE____ZERO____ZERO____SEVEN____SIX____ONE____FIVE____ZERO____THREE__

1012. Folate transport via proton simport (MNXR105408)
   Folate [extracellular] + H+ [extracellular] → H+ [cytosol] + Folate [cytosol]
   Genes: gp___ONE____ZERO____ZERO____SEVEN____FIVE____SEVEN____EIGHT____THREE____TWO__

1013. Folate Transport via Anion Antiport (MNXR105408~)
   Folate [extracellular] + H2O [cytosol] ⇌ Folate [cytosol] + H2O [extracellular]
   Genes: gp___ONE____ZERO____ZERO____SIX____EIGHT____NINE____FOUR____ZERO____SEVEN__

1014. Facilitated diffusion (MNXR105408~~)
   Folate [extracellular] → Folate [cytosol]
   Genes: gp___ONE____ZERO____ZERO____SIX____EIGHT____NINE____THREE____THREE____ZERO__

1015. Zinc (Zn2+)-Iron (Fe2+) Permease (Zip), Tcdb:2.A.53.2.2 (MNXR163371)
   Sulfate [extracellular] + Bicarbonate [cytosol] → Bicarbonate [extracellular] + Sulfate [cytosol]
   Genes: gp___ONE____ZERO____THREE____ONE____FIVE____NINE____EIGHT____SIX____ONE__

1016. Chloride transport via bicarbonate countertransport (MNXR96764)
   Chloride [extracellular] + 2 Bicarbonate [cytosol] → Chloride [cytosol] + 2 Bicarbonate [extracellular]
   Genes: gp___ONE____ZERO____ZERO____SEVEN____SIX____FOUR____ZERO____NINE____ONE__ or gp___ONE____ZERO____ZERO____SEVEN____SIX____SEVEN____FOUR____SEVEN____FIVE__ or gp___ONE____ZERO____ZERO____SEVEN____SIX____TWO____NINE____THREE____TWO__ or gp___ONE____ZERO____ZERO____SEVEN____FIVE____SIX____SIX____THREE____THREE__

1017. Chloride transport via iodide countertransport (MNXR138177)
   2 Iodide [cytosol] + Chloride [extracellular] → 2 Iodide [extracellular] + Chloride [cytosol]
   Genes: gp___ONE____ZERO____ZERO____SEVEN____FIVE____SEVEN____NINE____ONE____SEVEN__

1018. Iodide uniport (MNXR124437)
   Iodide [extracellular] ⇌ Iodide [cytosol]
   Genes: gp___ONE____ZERO____ZERO____SEVEN____SEVEN____THREE____TWO____ONE____SEVEN__

1019. Na+ / iodide cotransport (MNXR124830)
   2 Sodium [extracellular] + Iodide [extracellular] ⇌ Iodide [cytosol] + 2 Sodium [cytosol]
   Genes: gp___ONE____ZERO____ZERO____SEVEN____FIVE____THREE____SIX____ZERO____FOUR__

1020. Chloride Transport via Hydroxide Antiport (2:1) (MNXR96768)
   H2O [cytosol] + 2 Chloride [extracellular] → 2 Chloride [cytosol] + H2O [extracellular]
   Genes: gp___ONE____ZERO____ZERO____SEVEN____SIX____ZERO____FOUR____ZERO____TWO__

1021. Carnitine Transport by Atb0 (MNXR155355)
   Chloride [extracellular] + L-Carnitine [extracellular] + 2 Sodium [extracellular] → Chloride [cytosol] + L-Carnitine [cytosol] + 2 Sodium [cytosol]
   Genes: gp___ONE____ZERO____ZERO____SEVEN____FIVE____ONE____ONE____NINE____FOUR__

1022. Tetradecanoyl-l-carnitine:carnitine antiport (Cytosol to mitochondira) (CARN140t)
   L-Carnitine [mitochondrion] + Tetradecenoylcarnitine(5) [cytosol] ⇌ L-Carnitine [cytosol] + Tetradecenoylcarnitine(5) [mitochondrion]
   Genes: gp___ONE____ZERO____ZERO____SEVEN____SEVEN____THREE____TWO____ZERO____FOUR__ or gp___ONE____ZERO____ZERO____SEVEN____SEVEN____THREE____THREE____EIGHT____FOUR__ or gp___ONE____ZERO____ZERO____SEVEN____FIVE____NINE____ZERO____ZERO____NINE__ or gp___ONE____ZERO____ZERO____SEVEN____SIX____THREE____TWO____ZERO____THREE__ or gp___ONE____ZERO____ZERO____SEVEN____SIX____FIVE____ZERO____ZERO____ZERO__ or gp___ONE____ZERO____ZERO____SEVEN____SIX____SEVEN____FIVE____SEVEN____ONE__ or gp___ONE____ZERO____ZERO____SEVEN____SIX____TWO____ZERO____ONE____NINE__

1023. Hexadecanoyl-l-carnitine:carnitine antiport (Cytosol to mitochondira) (CARN160t)
   L-Carnitine [mitochondrion] + L-Palmitoylcarnitine [cytosol] ⇌ L-Carnitine [cytosol] + L-Palmitoylcarnitine [mitochondrion]
   Genes: gp___ONE____ZERO____ZERO____SEVEN____SIX____FIVE____ZERO____ZERO____ZERO__

1024. C160 transport into the mitochondria (MNXR96385)
   L-Palmitoylcarnitine [cytosol] ⇌ L-Palmitoylcarnitine [mitochondrion]
   Genes: gp___ONE____ZERO____ZERO____SEVEN____SIX____FIVE____ZERO____ZERO____ZERO__

1025. Octadecanoyl-l-carnitine:carnitine antiport (Cytosol to mitochondira) (CARN180t)
   L-Carnitine [mitochondrion] + O-Octadecanoyl-R-Carnitine [cytosol] ⇌ L-Carnitine [cytosol] + O-Octadecanoyl-R-Carnitine [mitochondrion]
   Genes: gp___ONE____ZERO____ZERO____SEVEN____SEVEN____THREE____TWO____ZERO____FOUR__ or gp___ONE____ZERO____ZERO____SEVEN____SEVEN____THREE____THREE____EIGHT____FOUR__ or gp___ONE____ZERO____ZERO____SEVEN____FIVE____NINE____ZERO____ZERO____NINE__ or gp___ONE____ZERO____ZERO____SEVEN____SIX____THREE____TWO____ZERO____THREE__ or gp___ONE____ZERO____ZERO____SEVEN____SIX____FIVE____ZERO____ZERO____ZERO__ or gp___ONE____ZERO____ZERO____SEVEN____SIX____SEVEN____FIVE____SEVEN____ONE__ or gp___ONE____ZERO____ZERO____SEVEN____SIX____TWO____ZERO____ONE____NINE__

1026. (9Z)-octadecenoyl-l-carnitine:carnitine antiport (Cytosol to mitochondira) (CARN1819Zt)
   L-Carnitine [mitochondrion] + L-Oleoylcarnitine [cytosol] ⇌ L-Carnitine [cytosol] + L-Oleoylcarnitine [mitochondrion]
   Genes: gp___ONE____ZERO____ZERO____SEVEN____SIX____FIVE____ZERO____ZERO____ZERO__

1027. (9Z,12Z)-octadecadienoyl-l-carnitine:carnitine antiport (Cytosol to mitochondira) (CARN1829Z12Zt)
   L-Carnitine [mitochondrion] + Linoleyl Carnitine [cytosol] ⇌ L-Carnitine [cytosol] + Linoleyl Carnitine [mitochondrion]
   Genes: gp___ONE____ZERO____ZERO____SEVEN____SEVEN____THREE____TWO____ZERO____FOUR__ or gp___ONE____ZERO____ZERO____SEVEN____SEVEN____THREE____THREE____EIGHT____FOUR__ or gp___ONE____ZERO____ZERO____SEVEN____FIVE____NINE____ZERO____ZERO____NINE__ or gp___ONE____ZERO____ZERO____SEVEN____SIX____THREE____TWO____ZERO____THREE__ or gp___ONE____ZERO____ZERO____SEVEN____SIX____FIVE____ZERO____ZERO____ZERO__ or gp___ONE____ZERO____ZERO____SEVEN____SIX____SEVEN____FIVE____SEVEN____ONE__ or gp___ONE____ZERO____ZERO____SEVEN____SIX____TWO____ZERO____ONE____NINE__

1028. (6Z,9Z,12Z)-octadecatrienoyl-l-carnitine:carnitine antiport (Cytosol to mitochondira) (CARN1836Z9Z12Zt)
   L-Carnitine [mitochondrion] + Gamma-Linolenoylcarnitine [cytosol] ⇌ L-Carnitine [cytosol] + Gamma-Linolenoylcarnitine [mitochondrion]
   Genes: gp___ONE____ZERO____ZERO____SEVEN____SEVEN____THREE____TWO____ZERO____FOUR__ or gp___ONE____ZERO____ZERO____SEVEN____SEVEN____THREE____THREE____EIGHT____FOUR__ or gp___ONE____ZERO____ZERO____SEVEN____FIVE____NINE____ZERO____ZERO____NINE__ or gp___ONE____ZERO____ZERO____SEVEN____SIX____THREE____TWO____ZERO____THREE__ or gp___ONE____ZERO____ZERO____SEVEN____SIX____FIVE____ZERO____ZERO____ZERO__ or gp___ONE____ZERO____ZERO____SEVEN____SIX____SEVEN____FIVE____SEVEN____ONE__ or gp___ONE____ZERO____ZERO____SEVEN____SIX____TWO____ZERO____ONE____NINE__